Path2Models BMID000000140705: Fatty acid elongation
Organism: Meiothermus ruber (strain ATCC 35948 / DSM 1279 / VKM B-1258 / 21)
25 reactions and 14 genes.
The model assigns no subsystems; reactions are grouped by the KEGG pathway of their KEGG reaction, so a group may be only a fragment of its pathway. Arrows are two-way because the pipeline did not curate directions.

1. butanoyl-CoA:acetyl-CoA C-butanoyltransferase (MNXR343_i), EC 2.3.1.155, 2.3.1.16, 2.3.1.9
   CoA + 3-oxohexanoyl-CoA <=> acetyl-CoA(4-) + butanoyl-CoA  (intracellular)
   Genes: Mrub_1323 or Mrub_1917 or Mrub_2266

2. Hexanoyl-CoA:acetyl-CoA C-acyltransferase (MNXR344_i), EC 2.3.1.155, 2.3.1.16, 2.3.1.9
   CoA + 3-oxooctanoyl-CoA <=> acetyl-CoA(4-) + hexanoyl-CoA  (intracellular)
   Genes: Mrub_2266

3. Octanoyl-CoA:acetyl-CoA C-acyltransferase (MNXR345_i), EC 2.3.1.155, 2.3.1.16, 2.3.1.9
   CoA + 3-oxodecanoyl-CoA <=> acetyl-CoA(4-) + octanoyl-CoA(4-)  (intracellular)
   Genes: Mrub_2266

4. Decanoyl-CoA:acetyl-CoA C-acyltransferase (MNXR346_i), EC 2.3.1.155, 2.3.1.16, 2.3.1.9
   CoA + 3-oxolauroyl-CoA <=> acetyl-CoA(4-) + decanoyl-CoA  (intracellular)
   Genes: Mrub_2266

5. Lauroyl-CoA:acetyl-CoA C-acyltransferase (MNXR347_i), EC 2.3.1.155, 2.3.1.16, 2.3.1.9
   CoA + 3-oxotetradecanoyl-CoA <=> acetyl-CoA(4-) + lauroyl-CoA(4-)  (intracellular)
   Genes: Mrub_2266

6. myristoyl-CoA:acetylCoA C-myristoyltransferase (MNXR348_i), EC 2.3.1.155, 2.3.1.16, 2.3.1.9
   CoA + 3-oxopalmitoyl-CoA(4-) <=> acetyl-CoA(4-) + myristoyl-CoA(4-)  (intracellular)
   Genes: Mrub_2266

7. trans-Tetradec-2-enoyl-CoA reductase (MNXR15513_i), EC 1.3.1.38, 1.3.1.8
   H(+) + NADPH + trans-tetradec-2-enoyl-CoA <=> myristoyl-CoA(4-) + NADP(+)  (intracellular)
   Genes: Mrub_0762

8. hexadecanoyl-CoA:NADP+ trans-2-oxidoreductase (MNXR14765_i), EC 1.3.1.38, 1.3.1.8
   H(+) + (E)-hexadec-2-enoyl-CoA + NADPH <=> NADP(+) + palmitoyl-CoA  (intracellular)
   Genes: Mrub_0762

9. trans-Dodec-2-enoyl-CoA reductase (MNXR15466_i), EC 1.3.1.38, 1.3.1.8
   H(+) + NADPH + trans-dodec-2-enoyl-CoA(4-) <=> lauroyl-CoA(4-) + NADP(+)  (intracellular)
   Genes: Mrub_0762

10. trans-Dec-2-enoyl-CoA reductase (MNXR15771_i), EC 1.3.1.38, 1.3.1.8
   H(+) + trans-dec-2-enoyl-CoA + NADPH <=> decanoyl-CoA + NADP(+)  (intracellular)
   Genes: Mrub_0762

11. trans-Oct-2-enoyl-CoA reductase (MNXR11079_i), EC 1.3.1.38, 1.3.1.8
   H(+) + NADPH + trans-oct-2-enoyl-CoA <=> octanoyl-CoA(4-) + NADP(+)  (intracellular)
   Genes: Mrub_0762

12. trans-Hex-2-enoyl-CoA reductase (MNXR11078_i), EC 1.3.1.38, 1.3.1.8
   H(+) + NADPH + trans-hex-2-enoyl-CoA <=> NADP(+) + hexanoyl-CoA  (intracellular)
   Genes: Mrub_0762 or Mrub_2720

13. Palmitoyl-CoA hydrolase (MNXR1988_i), EC 3.1.2.2, 3.1.2.22
   H2O + palmitoyl-CoA <=> H(+) + palmitate + CoA  (intracellular)
   Genes: Mrub_0136 or Mrub_1592

14. (S)-hydroxyhexanoyl-CoA:NAD+ oxidoreductase (MNXR2901_i), EC 1.1.1.211, 1.1.1.35
   H(+) + NADH(2-) + 3-oxohexanoyl-CoA <=> (S)-3-hydroxyhexanoyl-CoA + NAD(+)  (intracellular)
   Genes: Mrub_1466

15. (S)-Hydroxyhexanoyl-CoA hydro-lyase (MNXR1866_i), EC 4.2.1.-, 4.2.1.17, 4.2.1.74
   H2O + trans-hex-2-enoyl-CoA <=> (S)-3-hydroxyhexanoyl-CoA  (intracellular)
   Genes: Mrub_2750

16. (S)-hydroxyoctanoyl-CoA:NAD+ oxidoreductase (MNXR2902_i), EC 1.1.1.211, 1.1.1.35
   H(+) + NADH(2-) + 3-oxooctanoyl-CoA <=> (S)-3-hydroxyoctanoyl-CoA + NAD(+)  (intracellular)
   Genes: Mrub_1466

17. (S)-Hydroxyoctanoyl-CoA hydro-lyase (MNXR1867_i), EC 4.2.1.17, 4.2.1.74
   H2O + trans-oct-2-enoyl-CoA <=> (S)-3-hydroxyoctanoyl-CoA  (intracellular)
   Genes: Mrub_2750

18. (S)-hydroxydecanoyl-CoA:NAD+ oxidoreductase (MNXR2903_i), EC 1.1.1.211, 1.1.1.35
   H(+) + NADH(2-) + 3-oxodecanoyl-CoA <=> (S)-3-hydroxydecanoyl-CoA + NAD(+)  (intracellular)
   Genes: Mrub_1466

19. (S)-Hydroxydecanoyl-CoA hydro-lyase (MNXR1868_i), EC 4.2.1.17, 4.2.1.74
   H2O + trans-dec-2-enoyl-CoA <=> (S)-3-hydroxydecanoyl-CoA  (intracellular)
   Genes: Mrub_2750 or MetaCyc_GI6U_1246_MONOMER or MetaCyc_GI6U_1838_MONOMER or MetaCyc_GI6U_1839_MONOMER or MetaCyc_GI6U_2158_MONOMER or MetaCyc_GI6U_2797_MONOMER

20. (S)-3-hydroxydodecanoyl-CoA:NAD+ oxidoreductase (MNXR2904_i), EC 1.1.1.211, 1.1.1.35
   H(+) + NADH(2-) + 3-oxolauroyl-CoA <=> (S)-3-hydroxylauroyl-CoA + NAD(+)  (intracellular)
   Genes: Mrub_1466

21. (S)-3-Hydroxydodecanoyl-CoA hydro-lyase (MNXR1869_i), EC 4.2.1.17, 4.2.1.74
   H2O + trans-dodec-2-enoyl-CoA(4-) <=> (S)-3-hydroxylauroyl-CoA  (intracellular)
   Genes: Mrub_2750

22. (S)-3-Hydroxytetradecanoyl-CoA:NAD+ oxidoreductase (MNXR2905_i), EC 1.1.1.211, 1.1.1.35
   H(+) + NADH(2-) + 3-oxotetradecanoyl-CoA <=> (S)-3-hydroxytetradecanoyl-CoA + NAD(+)  (intracellular)
   Genes: Mrub_1466

23. (S)-3-Hydroxytetradecanoyl-CoA hydro-lyase (MNXR1870_i), EC 4.2.1.17, 4.2.1.74
   H2O + trans-tetradec-2-enoyl-CoA <=> (S)-3-hydroxytetradecanoyl-CoA  (intracellular)
   Genes: Mrub_2750

24. (S)-3-Hydroxyhexadecanoyl-CoA:NAD+ oxidoreductase (MNXR2906_i), EC 1.1.1.211, 1.1.1.35
   H(+) + NADH(2-) + 3-oxopalmitoyl-CoA(4-) <=> NAD(+) + (S)-3-hydroxypalmitoyl-CoA  (intracellular)
   Genes: Mrub_1466

25. (S)-3-Hydroxyhexadecanoyl-CoA hydro-lyase (MNXR1871_i), EC 4.2.1.17, 4.2.1.74
   H2O + (E)-hexadec-2-enoyl-CoA <=> (S)-3-hydroxypalmitoyl-CoA  (intracellular)
   Genes: Mrub_2750